Clostridium asparagiforme DSM 15981 (cgj-tang/MAMBO_MCMC_run): Alanine and Aspartate Metabolism
Organism: [Clostridium] asparagiforme DSM 15981
9 reactions and 20 genes.
The model file names no subsystems; reactions are grouped by the subsystem or pathway that their identifiers have in BiGG, VMH, KEGG or MetaCyc, so a group may be only a fragment of its pathway.

1. alanine racemase, EC 5.1.1.1
   L-alanine <=> D-alanine  (cytosol)
   Genes: 518636.5.peg.5633

2. D-alanine--D-alanine ligase (EC 6.3.2.4)
   2 D-alanine + ATP => ADP + D-Alanyl-D-alanine + H+ + phosphate  (cytosol)
   Genes: 0000000.0.peg.4173

3. argininosuccinate synthase, reversible, EC 6.3.4.5
   L-aspartate(1-) + ATP + L-citrulline <=> AMP + N(omega)-(L-Arginino)succinate + H+ + Diphosphate  (cytosol)
   Genes: 518636.5.peg.3284

4. asparagine synthase (glutamine-hydrolysing), EC 6.3.5.4
   L-aspartate(1-) + ATP + L-glutamine + H2O => AMP + L-asparagine + L-glutamate(1-) + H+ + Diphosphate  (cytosol)
   Genes: 518636.5.peg.5622

5. L-Asparagine amidohydrolase Alanine and aspartate metabolism / Cyanoamino acid metabolism / Nitrogen metabolism EC:3.5.1.1 EC:3.5.1.38
   L-asparagine + H2O => L-aspartate(1-) + Ammonium  (cytosol)
   Genes: 518636.5.peg.2691 or 518636.5.peg.4623

6. asparagine synthetase, EC 6.3.1.1
   L-aspartate(1-) + ATP + Ammonium => AMP + L-asparagine + H+ + Diphosphate  (cytosol)
   Genes: 518636.5.peg.3097

7. L-aspartate oxidase, EC 1.4.3.16
   L-aspartate(1-) + H2O + O2 => Hydrogen peroxide + Ammonium + Oxaloacetate  (cytosol)
   Genes: 0000000.0.peg.1028

8. aspartate transaminase, EC 2.6.1.1
   2-Oxoglutarate + L-aspartate(1-) <=> L-glutamate(1-) + Oxaloacetate  (cytosol)
   Genes: 518636.5.peg.1003 or 518636.5.peg.20 or 518636.5.peg.3209 or 518636.5.peg.4020 or 518636.5.peg.4107 or 518636.5.peg.5005 or 518636.5.peg.5434 or 518636.5.peg.997

9. L-aspartase, EC 4.3.1.1
   L-aspartate(1-) => Fumarate + Ammonium  (cytosol)
   Genes: 518636.5.peg.182 or 518636.5.peg.3999 or 518636.5.peg.4880 or 518636.5.peg.4881

Genes: 0000000.0.peg.4173, 518636.5.peg.5633, 518636.5.peg.3284, 518636.5.peg.5622, 518636.5.peg.3097, 0000000.0.peg.1028, 518636.5.peg.182, 518636.5.peg.3999, 518636.5.peg.4880, 518636.5.peg.4881, 518636.5.peg.1003, 518636.5.peg.20, 518636.5.peg.3209, 518636.5.peg.4020, 518636.5.peg.4107, 518636.5.peg.5005, 518636.5.peg.5434, 518636.5.peg.997, 518636.5.peg.2691, 518636.5.peg.4623